One subsystem of AGORA2 Escherichia coli O157 H7 str Sakai, a genome-scale metabolic model of Escherichia coli O157 H7 str Sakai, version 2.01: 18 reactions and 9 genes.

1. Hydrolysis of L-alanyl-L-aspartate, EC 3.4.11.23
   L-alanyl-L-aspartate + H2O ⇌ L-alanine + L-aspartate  (cytosol)
   Genes: (386585.9.peg.1021 and 386585.9.peg.1022) or 386585.9.peg.1137 or 386585.9.peg.271 or 386585.9.peg.3409 or 386585.9.peg.3540 or 386585.9.peg.366 or 386585.9.peg.5474 or 386585.9.peg.5527
   MetaNetX MNXR63966

2. Hydrolysis of L-alanyl-L-glutamine, EC 3.4.11.23
   L-alanyl-L-glutamine + H2O ⇌ L-alanine + L-glutamine  (cytosol)
   Genes: (386585.9.peg.1021 and 386585.9.peg.1022) or 386585.9.peg.1137 or 386585.9.peg.271 or 386585.9.peg.3409 or 386585.9.peg.3540 or 386585.9.peg.366 or 386585.9.peg.5474 or 386585.9.peg.5527
   MetaNetX MNXR63967

3. Hydrolysis of L-alanyl-L-glutamate, EC 3.4.11.23
   L-alanyl-L-glutamate + H2O ⇌ L-alanine + L-glutamate  (cytosol)
   Genes: (386585.9.peg.1021 and 386585.9.peg.1022) or 386585.9.peg.1137 or 386585.9.peg.271 or 386585.9.peg.3409 or 386585.9.peg.3540 or 386585.9.peg.366 or 386585.9.peg.5474 or 386585.9.peg.5527
   MetaNetX MNXR46338

4. Hydrolysis of L-alanylglycine, EC 3.4.11.23
   L-alanylglycine + H2O ⇌ L-alanine + Glycine  (cytosol)
   Genes: (386585.9.peg.1021 and 386585.9.peg.1022) or 386585.9.peg.1137 or 386585.9.peg.271 or 386585.9.peg.3409 or 386585.9.peg.3540 or 386585.9.peg.366 or 386585.9.peg.5474 or 386585.9.peg.5527
   MetaNetX MNXR63968

5. Hydrolysis of L-alanyl-L-histidine, EC 3.4.11.23
   L-alanyl-L-histidine + H2O ⇌ L-alanine + L-histidine  (cytosol)
   Genes: (386585.9.peg.1021 and 386585.9.peg.1022) or 386585.9.peg.1137 or 386585.9.peg.271 or 386585.9.peg.3409 or 386585.9.peg.3540 or 386585.9.peg.366 or 386585.9.peg.5474 or 386585.9.peg.5527
   MetaNetX MNXR63969

6. Hydrolysis of L-alanyl-L-leucine, EC 3.4.11.23
   L-alanyl-L-leucine + H2O ⇌ L-alanine + L-leucine  (cytosol)
   Genes: (386585.9.peg.1021 and 386585.9.peg.1022) or 386585.9.peg.1137 or 386585.9.peg.271 or 386585.9.peg.3409 or 386585.9.peg.3540 or 386585.9.peg.366 or 386585.9.peg.5474 or 386585.9.peg.5527
   MetaNetX MNXR14387

7. Hydrolysis of L-alanyl-L-threonine, EC 3.4.11.23
   L-alanyl-L-threonine + H2O ⇌ L-alanine + L-threonine  (cytosol)
   Genes: (386585.9.peg.1021 and 386585.9.peg.1022) or 386585.9.peg.1137 or 386585.9.peg.271 or 386585.9.peg.3409 or 386585.9.peg.3540 or 386585.9.peg.366 or 386585.9.peg.5474 or 386585.9.peg.5527
   MetaNetX MNXR80879

8. Hydrolysis of L-methionyl-L-alanine, EC 3.4.11.23
   H2O + L-methionyl-L-alanine ⇌ L-alanine + L-methionine  (cytosol)
   Genes: (386585.9.peg.1021 and 386585.9.peg.1022) or 386585.9.peg.1137 or 386585.9.peg.271 or 386585.9.peg.3409 or 386585.9.peg.3540 or 386585.9.peg.366 or 386585.9.peg.5474 or 386585.9.peg.5527
   MetaNetX MNXR80876

9. Hydrolysis of Glycyl-L-methionine, EC 3.4.11.23
   Glycyl-L-methionine + H2O ⇌ Glycine + L-methionine  (cytosol)
   Genes: (386585.9.peg.1021 and 386585.9.peg.1022) or 386585.9.peg.1137 or 386585.9.peg.271 or 386585.9.peg.3409 or 386585.9.peg.3540 or 386585.9.peg.366 or 386585.9.peg.5474 or 386585.9.peg.5527
   MetaNetX MNXR63965

10. Hydrolysis of Glycyl-L-asparagine, EC 3.4.11.23
   Glycyl-L-asparagine + H2O ⇌ L-asparagine + Glycine  (cytosol)
   Genes: (386585.9.peg.1021 and 386585.9.peg.1022) or 386585.9.peg.1137 or 386585.9.peg.271 or 386585.9.peg.3409 or 386585.9.peg.3540 or 386585.9.peg.366 or 386585.9.peg.5474 or 386585.9.peg.5527
   MetaNetX MNXR63971

11. Hydrolysis of Glycyl-L-aspartate, EC 3.4.11.23
   Glycyl-L-aspartate + H2O ⇌ L-aspartate + Glycine  (cytosol)
   Genes: (386585.9.peg.1021 and 386585.9.peg.1022) or 386585.9.peg.1137 or 386585.9.peg.271 or 386585.9.peg.3409 or 386585.9.peg.3540 or 386585.9.peg.366 or 386585.9.peg.5474 or 386585.9.peg.5527
   MetaNetX MNXR63975

12. Hydrolysis of Glycyl-L-glutamine, EC 3.4.11.23
   Glycyl-L-glutamine + H2O ⇌ L-glutamine + Glycine  (cytosol)
   Genes: (386585.9.peg.1021 and 386585.9.peg.1022) or 386585.9.peg.1137 or 386585.9.peg.271 or 386585.9.peg.3409 or 386585.9.peg.3540 or 386585.9.peg.366 or 386585.9.peg.5474 or 386585.9.peg.5527
   MetaNetX MNXR63972

13. Hydrolysis of Glycyl-L-glutamate, EC 3.4.11.23
   Glycyl-L-glutamate + H2O ⇌ L-glutamate + Glycine  (cytosol)
   Genes: (386585.9.peg.1021 and 386585.9.peg.1022) or 386585.9.peg.1137 or 386585.9.peg.271 or 386585.9.peg.3409 or 386585.9.peg.3540 or 386585.9.peg.366 or 386585.9.peg.5474 or 386585.9.peg.5527
   MetaNetX MNXR63973

14. Hydrolysis of Glycylleucine, EC 3.4.11.2
   Glycylleucine + H2O ⇌ Glycine + L-leucine  (cytosol)
   Genes: (386585.9.peg.1021 and 386585.9.peg.1022) or 386585.9.peg.1137 or 386585.9.peg.271 or 386585.9.peg.3409 or 386585.9.peg.3540 or 386585.9.peg.366 or 386585.9.peg.5474 or 386585.9.peg.5527
   MetaNetX MNXR100349

15. Hydrolysis of Glycylphenylalanine, EC 3.4.11.2
   Glycylphenylalanine + H2O ⇌ Glycine + L-phenylalanine  (cytosol)
   Genes: (386585.9.peg.1021 and 386585.9.peg.1022) or 386585.9.peg.1137 or 386585.9.peg.271 or 386585.9.peg.3409 or 386585.9.peg.3540 or 386585.9.peg.366 or 386585.9.peg.5474 or 386585.9.peg.5527
   MetaNetX MNXR100357

16. Hydrolysis of Prolylglycine, EC 3.4.13.18
   Glycylproline + H2O ⇌ Glycine + L-proline  (cytosol)
   Genes: (386585.9.peg.1021 and 386585.9.peg.1022) or 386585.9.peg.1137 or 386585.9.peg.271 or 386585.9.peg.3409 or 386585.9.peg.3540 or 386585.9.peg.366 or 386585.9.peg.5474 or 386585.9.peg.5527
   MetaNetX MNXR100360

17. Hydrolysis of Glycyl-L-tyrosine, EC 3.4.11.23
   Glycyl-L-tyrosine + H2O ⇌ Glycine + L-tyrosine  (cytosol)
   Genes: (386585.9.peg.1021 and 386585.9.peg.1022) or 386585.9.peg.1137 or 386585.9.peg.271 or 386585.9.peg.3409 or 386585.9.peg.3540 or 386585.9.peg.366 or 386585.9.peg.5474 or 386585.9.peg.5527
   MetaNetX MNXR29607

18. Gly-Cys aminopeptidase
   Gly-Cys + H2O → L-cysteine + Glycine  (cytosol)
   Genes: (386585.9.peg.1021 and 386585.9.peg.1022) or 386585.9.peg.1137 or 386585.9.peg.271 or 386585.9.peg.3409 or 386585.9.peg.3540 or 386585.9.peg.366 or 386585.9.peg.5474 or 386585.9.peg.5527
   MetaNetX MNXR29604

Genes: 386585.9.peg.1021, 386585.9.peg.1022, 386585.9.peg.1137, 386585.9.peg.271, 386585.9.peg.3409, 386585.9.peg.3540, 386585.9.peg.366, 386585.9.peg.5474, 386585.9.peg.5527

Subsystem: Peptide metabolism